Biosynthesis of various other secondary metabolites - Streptomyces sp. HU2014
KEGG pathway sthu00997
Organism: Streptomyces sp. HU2014 (Prokaryotes > Bacteria > Actinomycetota > Streptomyces)
Genes are placed on KEGG's reference pathway by orthology. The organism may not use every step.
Only part of this genome's gene assignments is listed here.
Class: Metabolism > Biosynthesis of other secondary metabolites

Reactions
* Dimethylallyl diphosphate + Isopentenyl diphosphate <=> Diphosphate + Geranyl diphosphate (R01658, EC 2.5.1.1). Catalysed by geranylgeranyl diphosphate synthase, type I: M1P56_04185.
* Geranyl diphosphate + Isopentenyl diphosphate <=> Diphosphate + trans,trans-Farnesyl diphosphate (R02003, EC 2.5.1.10). Catalysed by geranylgeranyl diphosphate synthase, type I: M1P56_04185.
* trans,trans-Farnesyl diphosphate + Isopentenyl diphosphate <=> Diphosphate + Geranylgeranyl diphosphate (R02061, EC 2.5.1.29). Catalysed by geranylgeranyl diphosphate synthase, type I: M1P56_04185.
